Pentose phosphate pathway in Firmicutes bacterium CAG:882
Subsystem of 1262991.0 (lanl/friendlyNets), a genome-scale metabolic model of Firmicutes bacterium CAG:882. It holds 11 reactions and 14 genes.
The model file names no subsystems; reactions are grouped by the subsystem or pathway that their identifiers have in BiGG, VMH, KEGG or MetaCyc, so a group may be only a fragment of its pathway.

reaction | equation | compartment | EC | gene rule | PMID
ATP:2-dehydro-3-deoxy-D-gluconate 6-phosphotransferase | ATP + 2-keto-3-deoxygluconate => ADP + H+ + 2-Keto-3-deoxy-6-phosphogluconate | cytosol | 2.7.1.178, 2.7.1.45 | CDD64332.1 or CDD63663.1 | -
2-dehydro-3-deoxy-D-gluconate-6-phosphate D-glyceraldehyde-3-phosphate-lyase | 2-Keto-3-deoxy-6-phosphogluconate <=> Pyruvate + Glyceraldehyde3-phosphate | cytosol | 4.1.2.-, 4.1.2.14 | CDD66834.1 | -
sedoheptulose-7-phosphate:D-glyceraldehyde-3-phosphate glyceronetransferase | Glyceraldehyde3-phosphate + Sedoheptulose7-phosphate <=> D-fructose-6-phosphate + D-Erythrose4-phosphate | cytosol | 2.2.1.2 | CDD65963.1 | -
2-deoxy-D-ribose-5-phosphate acetaldehyde-lyase (D-glyceraldehyde-3-phosphate-forming) | deoxyribose-5-phosphate <=> Acetaldehyde + Glyceraldehyde3-phosphate | cytosol | 4.1.2.4 | CDD64301.1 | -
Sedoheptulose-7-phosphate:D-glyceraldehyde-3-phosphate glycolaldehyde transferase | Glyceraldehyde3-phosphate + Sedoheptulose7-phosphate <=> ribose-5-phosphate + D-Xylulose5-phosphate | cytosol | 2.2.1.1 | CDD66187.1 or CDD65962.1 or CDD66188.1 | -
D-ribose-5-phosphate aldose-ketose-isomerase | ribose-5-phosphate <=> D-Ribulose5-phosphate | cytosol | 5.3.1.6 | CDD66495.1 | -
D-Ribulose-5-phosphate 3-epimerase | D-Ribulose5-phosphate <=> D-Xylulose5-phosphate | cytosol | 5.1.3.1 | CDD64386.1 | -
ATP:D-ribose-5-phosphate diphosphotransferase | ATP + ribose-5-phosphate <=> AMP + H+ + PRPP | cytosol | 2.7.6.1 | CDD65083.1 or CDD66470.1 | -
D-Ribose 1,5-phosphomutase | Ribose 1-phosphate <=> ribose-5-phosphate | cytosol | 5.4.2.2, 5.4.2.7 | CDD64821.1 | -
6-Phospho-D-glucono-1,5-lactone lactonohydrolase | 6-phospho-D-glucono-1-5-lactone + H2O => 6-Phospho-D-gluconate + H+ | cytosol | 3.1.1.31 | CDD63729.1 | -
2-Deoxy-D-ribose 1-phosphate 1,5-phosphomutase | deoxyribose-1-phosphate <=> deoxyribose-5-phosphate | cytosol | 5.4.2.7 | CDD64821.1 | -

Genes: CDD66834.1, CDD66495.1, CDD64332.1, CDD63663.1, CDD64386.1, CDD63729.1, CDD65963.1, CDD64821.1, CDD64301.1, CDD65083.1, CDD66470.1, CDD66187.1, CDD65962.1, CDD66188.1